# Cardiolipin Biosynthesis CL(i-13:0/a-21:0/i-24:0/a-17:0) (SMP0056545, PW057463)

Organism: Homo sapiens
Category: Disease

## Steps
1. NADH + Dihydroxyacetone phosphate + Hydrogen Ion => NAD + Glycerol 3-phosphate; enzyme: Glycerol-3-phosphate dehydrogenase [NAD(+)], cytoplasmic (GPD1)
2. Isotridecanoyl-CoA + Glycerol 3-phosphate => Coenzyme A + LPA(i-13:0/0:0); enzyme: Glycerol-3-phosphate acyltransferase 1, mitochondrial (GPAM)
3. LPA(i-13:0/0:0) + Anteisoheneicosanoyl-CoA => Coenzyme A + PA(i-13:0/a-21:0); enzyme: 1-acyl-sn-glycerol-3-phosphate acyltransferase epsilon (AGPAT5)
4. Cytidine triphosphate + PA(i-13:0/a-21:0) => Pyrophosphate + CDP-DG(i-13:0/a-21:0); enzyme: Phosphatidate cytidylyltransferase 2 (CDS2); EC 2.7.7.41
5. CDP-DG(i-13:0/a-21:0) + Glycerol 3-phosphate => Cytidine monophosphate + PGP(i-13:0/a-21:0); enzyme: CDP-diacylglycerol--glycerol-3-phosphate 3-phosphatidyltransferase, mitochondrial (PGS1); EC 2.7.8.5
6. PGP(i-13:0/a-21:0) + Water => PG(i-13:0/a-21:0) + Phosphate; enzyme: Phosphatidylglycerophosphatase and protein-tyrosine phosphatase 1 (PTPMT1)
7. CDP-DG(i-24:0/a-17:0) + PG(i-13:0/a-21:0) => Cytidine monophosphate + CL(i-13:0/a-21:0/i-24:0/a-17:0); enzyme: Cardiolipin synthase (CRLS1)

## Linked pathways
Glycolysis via Dihydroxyacetone phosphate

## Proteins
Phosphatidate cytidylyltransferase 2 (CDS2, O95674); Cardiolipin synthase (CRLS1, Q9UJA2); CDP-diacylglycerol--glycerol-3-phosphate 3-phosphatidyltransferase, mitochondrial (PGS1, Q32NB8); Glycerol-3-phosphate acyltransferase 1, mitochondrial (GPAM, Q9HCL2); Glycerol-3-phosphate dehydrogenase [NAD(+)], cytoplasmic (GPD1, P21695); Phosphatidylglycerophosphatase and protein-tyrosine phosphatase 1 (PTPMT1, Q8WUK0); 1-acyl-sn-glycerol-3-phosphate acyltransferase epsilon (AGPAT5, Q9NUQ2)

## Metabolites
Anteisoheneicosanoyl-CoA; CDP-DG(i-13:0/a-21:0); CDP-DG(i-24:0/a-17:0); CL(i-13:0/a-21:0/i-24:0/a-17:0); Coenzyme A; Cytidine monophosphate; Cytidine triphosphate; Dihydroxyacetone phosphate; Glycerol 3-phosphate; Hydrogen Ion; Isotridecanoyl-CoA; LPA(i-13:0/0:0); NAD; NADH; PA(i-13:0/a-21:0); PG(i-13:0/a-21:0); PGP(i-13:0/a-21:0); Phosphate; Pyrophosphate; Water

## Description
Cardiolipin (CL) is an important component of the inner mitochondrial membrane where it constitutes about 20% of the total lipid composition. It is essential for the optimal function of numerous enzymes that are involved in mitochondrial energy metabolism. (Wikipedia) Cardiolipin biosynthesis occurs mainly in the mitochondria, but there also exists an alternative synthesis route for CDP-diacylglycerol that takes place in the endoplasmic reticulum. This second route may supplement this pathway. All membrane-localized enzymes are coloured dark green in the image. First, dihydroxyacetone phosphate (or glycerone phosphate) from glycolysis is used by the cytosolic enzyme glycerol-3-phosphate dehydrogenase [NAD(+)] to synthesize sn-glycerol 3-phosphate. Second, the mitochondrial outer membrane enzyme glycerol-3-phosphate acyltransferase esterifies an acyl-group to the sn-1 position of sn-glycerol 3-phosphate to form 1-acyl-sn-glycerol 3-phosphate (lysophosphatidic acid or LPA). Third, the enzyme 1-acyl-sn-glycerol-3-phosphate acyltransferase converts LPA into phosphatidic acid (PA or 1,2-diacyl-sn-glycerol 3-phosphate) by esterifying an acyl-group to the sn-2 position of the glycerol backbone. PA is then transferred to the inner mitochondrial membrane to continue cardiolipin synthesis. Fourth, magnesium-dependent phosphatidate cytidylyltransferase catalyzes the conversion of PA into CDP-diacylglycerol. Fifth, CDP-diacylglycerol--glycerol-3-phosphate 3-phosphatidyltransferase synthesizes phosphatidylglycerophosphate (PGP). Sixth, phosphatidylglycerophosphatase and protein-tyrosine phosphatase dephosphorylates PGP to form phosphatidylglycerol (PG). Last, cardiolipin synthase catalyzes the synthesis of cardiolipin by transferring a phosphatidyl group from a second CDP-diacylglycerol to PG. It requires a divalent metal cation cofactor. Newly synthesized cardiolipins undergo remodeling, a process carried out by the enzyme tafazzin. A mutated tafazzin gene disrupts this post-synthetic remodeling and causes Barth syndrome (BTHS), an X-linked human disease (PMID: 16973164). BTHS patients seem to lack acyl specificity and consequently, many potential cardiolipin species can exist (PMID: 16226238).

## References
PMID 16678169, PMID 21173190, PMID 22409430, PMID 18238778, PMID 16460752, PMID 24549054, PMID 7772607, PMID 14702039, PMID 17974005